# Cardiolipin Biosynthesis CL(18:0/18:0/22:6(4Z,7Z,10Z,13Z,16Z,19Z)/16:0) (SMP0078287, PW079303)

Organism: Bos taurus
Category: Metabolic
Propagated by homology from PW028966

## Summary
Cardiolipin (CL) is an important component of the inner mitochondrial membrane where it constitutes about 20% of the total lipid composition. It is essential for the optimal function of numerous enzymes that are involved in mitochondrial energy metabolism. (Wikipedia) Cardiolipin biosynthesis occurs mainly in the mitochondria, but there also exists an alternative synthesis route for CDP-diacylglycerol that takes place in the endoplasmic reticulum. This second route may supplement this pathway. All membrane-localized enzymes are coloured dark green in the image. First, dihydroxyacetone phosphate (or glycerone phosphate) from glycolysis is used by the cytosolic enzyme glycerol-3-phosphate dehydrogenase [NAD(+)] to synthesize sn-glycerol 3-phosphate. Second, the mitochondrial outer membrane enzyme glycerol-3-phosphate acyltransferase esterifies an acyl-group to the sn-1 position of sn-glycerol 3-phosphate to form 1-acyl-sn-glycerol 3-phosphate (lysophosphatidic acid or LPA). Third, the enzyme 1-acyl-sn-glycerol-3-phosphate acyltransferase converts LPA into phosphatidic acid (PA or 1,2-diacyl-sn-glycerol 3-phosphate) by esterifying an acyl-group to the sn-2 position of the glycerol backbone. PA is then transferred to the inner mitochondrial membrane to continue cardiolipin synthesis. Fourth, magnesium-dependent phosphatidate cytidylyltransferase catalyzes the conversion of PA into CDP-diacylglycerol. Fifth, CDP-diacylglycerol--glycerol-3-phosphate 3-phosphatidyltransferase synthesizes phosphatidylglycerophosphate (PGP). Sixth, phosphatidylglycerophosphatase and protein-tyrosine phosphatase dephosphorylates PGP to form phosphatidylglycerol (PG). Last, cardiolipin synthase catalyzes the synthesis of cardiolipin by transferring a phosphatidyl group from a second CDP-diacylglycerol to PG. It requires a divalent metal cation cofactor.

## Steps
1. NADH + Dihydroxyacetone phosphate + Hydrogen Ion => NAD + Glycerol 3-phosphate; enzyme: Glycerol-3-phosphate dehydrogenase [NAD(+)], cytoplasmic (GPD1)
2. Stearoyl-CoA + Glycerol 3-phosphate => Coenzyme A + LPA(18:0/0:0); enzyme: Dihydroxyacetone phosphate acyltransferase (GNPAT)
3. Stearoyl-CoA + LPA(18:0/0:0) => Coenzyme A + PA(18:0/18:0); enzyme: 1-acyl-sn-glycerol-3-phosphate acyltransferase delta (AGPAT4)
4. Transport: PA(18:0/18:0) [Mitochondrial Outer Membrane] => PA(18:0/18:0) [Mitochondrial Inner Membrane]
5. Cytidine triphosphate + PA(18:0/18:0) => Pyrophosphate + CDP-DG(18:0/18:0); enzyme: Phosphatidate cytidylyltransferase 2 (CDS2); EC 2.7.7.41
6. CDP-DG(18:0/18:0) + Glycerol 3-phosphate => Cytidine monophosphate + PGP(18:0/18:0); enzyme: CDP-diacylglycerol--glycerol-3-phosphate 3-phosphatidyltransferase, mitochondrial (PGS1); EC 2.7.8.5
7. Water + PGP(18:0/18:0) => PG(18:0/18:0) + Phosphate; enzyme: Protein tyrosine phosphatase, mitochondrial 1 (PTPMT1)
8. PG(18:0/18:0) + CDP-DG(22:6(4Z,7Z,10Z,13Z,16Z,19Z)/16:0) => Cytidine monophosphate + CL(18:0/18:0/22:6(4Z,7Z,10Z,13Z,16Z,19Z)/16:0); enzyme: CRLS1 protein (CRLS1)

## Linked pathways
Glycolysis via Dihydroxyacetone phosphate

## Proteins
Glycerol-3-phosphate dehydrogenase [NAD(+)], cytoplasmic (GPD1, Q5EA88); Phosphatidate cytidylyltransferase 2 (CDS2, A0JNC1); Dihydroxyacetone phosphate acyltransferase (GNPAT, A4IF87); CDP-diacylglycerol--glycerol-3-phosphate 3-phosphatidyltransferase, mitochondrial (PGS1, Q2KJ28); CRLS1 protein (CRLS1, A5PJS7); Protein tyrosine phosphatase, mitochondrial 1 (PTPMT1, Q2NKZ7); 1-acyl-sn-glycerol-3-phosphate acyltransferase delta (AGPAT4, Q5E9R2)

## Metabolites
CDP-DG(18:0/18:0); CDP-DG(22:6(4Z,7Z,10Z,13Z,16Z,19Z)/16:0); CL(18:0/18:0/22:6(4Z,7Z,10Z,13Z,16Z,19Z)/16:0); Coenzyme A; Cytidine monophosphate; Cytidine triphosphate; Dihydroxyacetone phosphate; Glycerol 3-phosphate; Hydrogen Ion; LPA(18:0/0:0); NAD; NADH; PA(18:0/18:0); PG(18:0/18:0); PGP(18:0/18:0); Phosphate; Pyrophosphate; Stearoyl-CoA; Water

## References
PMID 22409430